946 (emmaatlls/git_repository_emma): Alternate Carbon and Nitrogen source, Nucleotide Metabolism
Organism: an organism or community that the file does not name
6 reactions and 5 genes.
The model file names no subsystems; reactions are grouped by the subsystem or pathway that their identifiers have in BiGG, VMH, KEGG or MetaCyc, so a group may be only a fragment of its pathway.

reaction | equation | compartment | EC | gene rule | PMID
Beta ureidopropionase | 3-Ureidoisobutyrate + H2O + 2 H+ => L-3-Amino-isobutanoate + CO2 + Ammonium | cytosol | - | DJGOON_03290 | -
Urate oxidase | H2O + O2 + Urate => 5-Hydroxyisourate + Hydrogen peroxide + H+ | cytosol | 1.7.3.3 | DJGOON_01982 | -
Hydroxyisourate hydrolase | 5-Hydroxyisourate + H2O <=> 5-Hydroxy-2-oxo-4-ureido-2,5-dihydro-1H-imidazole-5-carboxylate | cytosol | 3.5.2.17 | DJGOON_05717 | -
5-Hydroxy-2-oxo-4-ureido-2,5-dihydro-1H-imidazole-5-carboxylate decarboxylase, spontaneous | 5-Hydroxy-2-oxo-4-ureido-2,5-dihydro-1H-imidazole-5-carboxylate + H+ => Allantoin + CO2 | cytosol | - | DJGOON_00185 | -
Allantoin racemase | Allantoin (alltn__R_c) <=> Allantoin (alltn_c) | cytosol | - | DJGOON_06081 | -
2 oxo 4 hydroxy 4 carboxy 5 ureidoimidazoline decarboxylase  alltn R producing | 5-Hydroxy-2-oxo-4-ureido-2,5-dihydro-1H-imidazole-5-carboxylate + H+ => Allantoin + CO2 | cytosol | - | none (spontaneous) | -

Genes: DJGOON_00185, DJGOON_06081, DJGOON_03290, DJGOON_05717, DJGOON_01982